One subsystem of metaCycRxns (SysBioChalmers/RAVEN), a genome-scale metabolic model of an organism or community that the file does not name: 7 reactions.

reaction | equation | compartment | EC | gene rule | PMID
ATP:riboflavin 5'-phosphotransferase | ATP + Riboflavin => ADP + FMN + H+ | several | 2.7.1.26 | - | -
RXN-18509 | FMN + O2 => 1-deoxy-1-(8-formyl-7-methyl-2,4-dioxo-2H-benzo[g]pteridin-3-id-10(4H)-yl)-5-O-phosphonato-D-ribitol + H2O | several | - | - | -
RXN-18508 | an oxidized electron carrier + 1-deoxy-1-(8-formyl-7-methyl-2,4-dioxo-2H-benzo[g]pteridin-3-id-10(4H)-yl)-5-O-phosphonato-D-ribitol + H2O => 1-(8-carboxylato-7-methyl-2,4-dioxo-2H-benzo[g]pteridin-3-id-10(4H)-yl)-5-O-phosphonato-D-ribitol + A(H2) + H+ | several | - | - | -
RXN-18507 | 2 an oxidized electron carrier + 1-(8-carboxylato-7-methyl-2,4-dioxo-2H-benzo[g]pteridin-3-id-10(4H)-yl)-5-O-phosphonato-D-ribitol + L-Glutamate + H2O => 2-Oxoglutarate + CO2 + 1-(8-amino-7-methyl-2,4-dioxo-2H-benzo[g]pteridin-3-id-10(4H)-yl)-1-deoxy-5-O-phosphonato-D-ribitol + 2 A(H2) | several | - | - | -
RXN-18506 | 1-(8-amino-7-methyl-2,4-dioxo-2H-benzo[g]pteridin-3-id-10(4H)-yl)-1-deoxy-5-O-phosphonato-D-ribitol + H2O => 1-(8-amino-7-methyl-2,4-dioxo-2H-benzo[g]pteridin-3-id-10(4H)-yl)-1-deoxy-D-ribitol + Phosphate | several | - | - | -
RXN-18505 | 1-(8-amino-7-methyl-2,4-dioxo-2H-benzo[g]pteridin-3-id-10(4H)-yl)-1-deoxy-D-ribitol + S-Adenosyl-L-methionine => S-Adenosyl-homocysteine + 1-deoxy-1-[7-methyl-8-(methylamino)-2,4-dioxo-2H-benzo[g]pteridin-3-id-10(4H)-yl]-D-ribitol + H+ | several | - | - | -
RXN-18504 | 1-deoxy-1-[7-methyl-8-(methylamino)-2,4-dioxo-2H-benzo[g]pteridin-3-id-10(4H)-yl]-D-ribitol + S-Adenosyl-L-methionine => S-Adenosyl-homocysteine + 1-deoxy-1-[8-(dimethylamino)-7-methyl-2,4-dioxo-2H-benzo[g]pteridin-3-id-10(4H)-yl]-D-ribitol + H+ | several | - | - | -

Subsystem: roseoflavin biosynthesis